SRR9206475.asm1 (Gibbons-Lab/2021_microbiome_course_data): Xylan Metabolism
Organism: an organism or community that the file does not name
4 reactions and 2 genes.
The model file names no subsystems; reactions are grouped by the subsystem or pathway that their identifiers have in BiGG, VMH, KEGG or MetaCyc, so a group may be only a fragment of its pathway.

- H2O + Xylan (4 backbone units, 1 glcur side chain) ⇌ D-Glucuronate + Xylotetraose in the cytosol. Alpha-glucuronidase, de-branching xylan, no gene assigned.
- 3 H2O + Xylotetraose ⇌ 4 D-Xylose in the cytosol. Exo-xylosidase, encoded by k141_266_37 or k141_85_17.
- 2 H2O + Xylotriose ⇌ 3 D-Xylose in the cytosol. Exo-xylosidase, encoded by k141_266_37 or k141_85_17.
- H2O + Xylobiose ⇌ 2 D-Xylose in the cytosol. Exo-xylosidase, encoded by k141_266_37 or k141_85_17.